beta-Alanine metabolism in Phascolarctobacterium faecium
Subsystem of 33025.13 (emmamglass/ProbioticsAndWomensHealth), a genome-scale metabolic model of Phascolarctobacterium faecium. It holds 6 reactions and 6 genes.
The model file names no subsystems; reactions are grouped by the subsystem or pathway that their identifiers have in BiGG, VMH, KEGG or MetaCyc, so a group may be only a fragment of its pathway.
Identifiers like pfac:PFJ30894_00486 are KEGG genes, often of other species, which seem to stand in for this genome's matching genes.

reaction | equation | compartment | EC | gene rule | PMID
rxn00346_c: L-Aspartate 1-Carboxy-Lyase (Beta-Alanine-Forming) | L-Aspartate + H+ => beta-Alanine + CO2 | cytosol | 4.1.1.11, 4.1.1.15 | pfac:PFJ30894_00486 | -
rxn31895_c: 3-aminopropanal:NAD+ oxidoreductase | 3-Aminopropanal + H2O + NAD <=> NADH + 2 H+ + beta-Alanine | cytosol | 1.2.1.-, 1.2.1.19, 1.2.1.3 | pfac:PFJ30894_02036 | -
rxn35352_c: Pantoate:Beta-Alanine Ligase (Amp-Forming) | Pantoate + ATP + beta-Alanine => PPi + AMP + 2 H+ + PAN | cytosol | 6.3.2.1 | pfac:PFJ30894_00485 | -
rxn32740_c: Malonyl-CoA Decarboxylase | H+ + Malonyl-CoA => CO2 + Acetyl-CoA | cytosol | 4.1.1.9 | sme:SMa0151 | -
rxn32064_c: 3-Hydroxypropionyl-CoA hydro-lyase | 3-Hydroxypropanoyl-CoA <=> H2O + Acrylyl-CoA | cytosol | 4.2.1.116, 4.2.1.17 | dex:HWD60_13890 | -
rxn32155_c: Propanoyl-Coa:(Acceptor) 2,3-Oxidoreductase | Acrylyl-CoA + FADH2 => FAD + Propionyl-CoA | cytosol | 1.3.99.3 | dgi:Desgi_4674 | -